One subsystem of KBase model GCF_000027165.1, a genome-scale metabolic model of Streptococcus mitis B6: 3 reactions and 1 gene.
The model file names no subsystems; reactions are grouped by the subsystem or pathway that their identifiers have in BiGG, VMH, KEGG or MetaCyc, so a group may be only a fragment of its pathway.

1. L-ascorbate 6-phosphate lactonase, EC 3.1.1.-
   H2O + L-Ascorbate 6-phosphate -> 3-keto-L-gulonate-6-phosphate  (cytosol)
   Genes: smi_0226

2. 2-dehydro-3-deoxy-L-pentonate glycolaldehyde-lyase (pyruvate-forming), EC 4.1.2.18, 4.1.2.28
   Pyruvate + Glycolaldehyde -> 2-Dehydro-3-deoxy-L-pentonate  (cytosol)

3. 2-Dehydro-3-deoxy-L-arabinonate hydro-lyase, EC 4.2.1.141, 4.2.1.43
   2-Dehydro-3-deoxy-L-pentonate -> H2O + 2,5-Dioxopentanoate  (cytosol)

Subsystem: Ascorbate and aldarate metabolism